1CMET2-PWY, PWY-3841, PWY-7210, PWY-7199, PWY-7200, PWY-7198, PWY-7184, PWY-7211, PWY-7187, PWY0-166 in an organism or community that the file does not name
Subsystem of Generated from BioCyc Pathway/Genome Database (bernardnguyen/RetSynth), a genome-scale metabolic model of an organism or community that the file does not name. It holds 3 reactions and 6 genes.

1. THYMIDYLATESYN-RXN-CPD-12996/DUMP//TMP/CPD-17110.30., EC 2.1.1.45
   5,10-methylenetetrahydropteroyl tri-L-glutamate + dUMP -> dTMP + 7,8-dihydrofolate triglutamate  (CCO-CYTOSOL)
   Genes: (b2827) or (HS11096) or (Rv2764c) or (G-11142) or (G-7081) or (G-15526)

2. THYMIDYLATESYN-RXN-CPD-17118/DUMP//TMP/CPD-17109.30., EC 2.1.1.45
   5,10-methylenetetrahydropteroyl di-L-glutamate + dUMP -> dTMP + 7,8-dihydrofolate diglutamate  (CCO-CYTOSOL)
   Genes: (b2827) or (HS11096) or (Rv2764c) or (G-11142) or (G-7081) or (G-15526)

3. THYMIDYLATESYN-RXN-METHYLENE-THF/DUMP//TMP/DIHYDROFOLATE.38., EC 2.1.1.45
   5,10-methylenetetrahydropteroyl mono-L-glutamate + dUMP -> dTMP + 7,8-dihydrofolate monoglutamate  (CCO-CYTOSOL)
   Genes: (b2827) or (HS11096) or (Rv2764c) or (G-11142) or (G-7081) or (G-15526)

Genes: b2827, HS11096, Rv2764c, G-11142, G-7081, G-15526